Glycerophospholipid metabolism - Enterobacter sp. YSU
KEGG pathway enty00564
Organism: Enterobacter sp. YSU (Prokaryotes > Bacteria > Enterobacteria > Enterobacter)
Genes are placed on KEGG's reference pathway by orthology. The organism may not use every step.
Only part of this genome's gene assignments is listed here.
Class: Metabolism > Lipid metabolism

## Phosphatidylethanolamine (PE) biosynthesis, PA => PS => PE (module M00093, complete in this genome)
(1) Phosphatidate => CDP-diacylglycerol. CTP + Phosphatidate <=> Diphosphate + CDP-diacylglycerol (R01799, EC 2.7.7.41). Catalysed by phosphatidate cytidylyltransferase: cdsA (H2Z33_03865).
(2) CDP-diacylglycerol => Phosphatidylserine. CDP-diacylglycerol + L-Serine <=> CMP + Phosphatidylserine (R01800, EC 2.7.8.8). Catalysed by CDP-diacylglycerol---serine O-phosphatidyltransferase: pssA (H2Z33_14625).
(3) Phosphatidylserine => Phosphatidylethanolamine. Phosphatidylserine <=> Phosphatidylethanolamine + CO2 (R02055, EC 4.1.1.65). Catalysed by phosphatidylserine decarboxylase: psd (H2Z33_05910).

## Further reactions
  Phosphatidylcholine => 1-Acyl-sn-glycero-3-phosphocholine. Phosphatidylcholine + H2O <=> 1-Acyl-sn-glycero-3-phosphocholine + Fatty acid (R01315, EC 3.1.1.4). Catalysed by phospholipase A1/A2: pldA (H2Z33_06780).
  Phosphatidylcholine => 2-Acyl-sn-glycero-3-phosphocholine. Phosphatidylcholine + H2O <=> 2-Acyl-sn-glycero-3-phosphocholine + Fatty acid (R01316, EC 3.1.1.32). Catalysed by phospholipase A1/A2: pldA.
  sn-Glycero-3-phosphocholine => sn-Glycerol 3-phosphate + Choline. sn-Glycero-3-phosphocholine + H2O <=> Choline + sn-Glycerol 3-phosphate (R01030, EC 3.1.4.46). Catalysed by glycerophosphoryl diester phosphodiesterase: ugpQ (H2Z33_09820), glpQ (H2Z33_15935).
  sn-Glycerol 3-phosphate <=> Glycerone phosphate. sn-Glycerol 3-phosphate + NAD+ <=> Glycerone phosphate + NADH + H+ (R00842, EC 1.1.1.94). Catalysed by glycerol-3-phosphate dehydrogenase (NAD(P)+): gpsA (H2Z33_06970).
  sn-Glycerol 3-phosphate <=> Glycerone phosphate. sn-Glycerol 3-phosphate + NADP+ <=> Glycerone phosphate + NADPH + H+ (R00844, EC 1.1.1.94). Catalysed by glycerol-3-phosphate dehydrogenase (NAD(P)+): gpsA.
  sn-Glycerol 3-phosphate <=> Glycerone phosphate. sn-Glycerol 3-phosphate + FAD <=> Glycerone phosphate + FADH2 (R00848, EC 1.1.5.3). Catalysed by glycerol-3-phosphate dehydrogenase: glpD (H2Z33_09905), glpA (H2Z33_15925); glycerol-3-phosphate dehydrogenase subunit B: glpB (H2Z33_15920).
  sn-Glycerol 3-phosphate => 1-Acyl-sn-glycerol 3-phosphate. sn-Glycerol 3-phosphate + Acyl-CoA <=> 1-Acyl-sn-glycerol 3-phosphate + CoA (R00851, EC 2.3.1.15). Catalysed by glycerol-3-phosphate O-acyltransferase: plsB (H2Z33_06260).
  sn-Glycerol 3-phosphate => 1-Acyl-sn-glycerol 3-phosphate. Acyl phosphate + sn-Glycerol 3-phosphate <=> 1-Acyl-sn-glycerol 3-phosphate + Orthophosphate (R12241, EC 2.3.1.275). Catalysed by acyl phosphate:glycerol-3-phosphate acyltransferase: plsY (H2Z33_11830).
  Phosphatidylserine => 2-Acyl-sn-glycero-3-phosphoserine. Phosphatidylserine + H2O <=> 2-Acyl-sn-glycero-3-phosphoserine + Fatty acid (R04034, EC 3.1.1.32). Catalysed by phospholipase A1/A2: pldA.
  Phosphatidylethanolamine => 1-Acyl-sn-glycero-3-phosphoethanolamine. Phosphatidylethanolamine + H2O <=> 1-Acyl-sn-glycero-3-phosphoethanolamine + Fatty acid (R02053, EC 3.1.1.4). Catalysed by phospholipase A1/A2: pldA.
  sn-Glycero-3-phosphoethanolamine => Ethanolamine + sn-Glycerol 3-phosphate. sn-Glycero-3-phosphoethanolamine + H2O <=> Ethanolamine + sn-Glycerol 3-phosphate (R01470, EC 3.1.4.46). Catalysed by glycerophosphoryl diester phosphodiesterase: ugpQ, glpQ.
  Phosphatidylethanolamine => 2-Acyl-sn-glycero-3-phosphoethanolamine. Phosphatidylethanolamine + H2O <=> 2-Acyl-sn-glycero-3-phosphoethanolamine + Fatty acid (R02054, EC 3.1.1.32). Catalysed by phospholipase A1/A2: pldA.
  2-Acyl-sn-glycero-3-phosphoethanolamine => Phosphatidylethanolamine. Acyl-[acyl-carrier protein] + 2-Acyl-sn-glycero-3-phosphoethanolamine <=> Acyl-carrier protein + Phosphatidylethanolamine (R04864, EC 2.3.1.40). Catalysed by acyl-[acyl-carrier-protein]-phospholipid O-acyltransferase / long-chain-fatty-acid--[acyl-carrier-protein] ligase: aas (H2Z33_13220).
  CDP-diacylglycerol => Phosphatidylglycerophosphate. CDP-diacylglycerol + sn-Glycerol 3-phosphate <=> CMP + Phosphatidylglycerophosphate (R01801, EC 2.7.8.5). Catalysed by CDP-diacylglycerol---glycerol-3-phosphate 3-phosphatidyltransferase: pgsA (H2Z33_17345).
  Phosphatidylglycerophosphate => Phosphatidylglycerol. Phosphatidylglycerophosphate + H2O <=> Phosphatidylglycerol + Orthophosphate (R02029, EC 3.1.3.27). Catalysed by phosphatidylglycerophosphatase B: pgpB (H2Z33_18740); phosphatidylglycerophosphatase C: aphA (H2Z33_14750).
  Phosphatidylglycerol => Cardiolipin. 2 Phosphatidylglycerol <=> Cardiolipin + Glycerol (R07390, EC 2.7.8.-). Catalysed by cardiolipin synthase A/B: clsB (H2Z33_00915), cls (H2Z33_18575).

## Other genes on the map
  pldB (H2Z33_06760): lysophospholipase [K01048; EC 3.1.1.5]

## Modules complete in this genome
  Phosphatidylethanolamine (PE) biosynthesis, PA => PS => PE (M00093)
